# Oxidative phosphorylation - Listeria monocytogenes N53-1 (serotype 1/2a)
KEGG pathway lmob00190
Organism: Listeria monocytogenes N53-1 (serotype 1/2a) (Prokaryotes > Bacteria > Bacilli > Listeria)
The steps and any description are KEGG's general ones. This genome's genes are matched to them by orthology.
Class: Metabolism > Energy metabolism

Genes
- BN419_2846: NADH dehydrogenase-like protein yumB [K03885; EC 1.6.5.9]
- BN419_3131: NADH dehydrogenase-like protein yumB [K03885; EC 1.6.5.9]
- BN419_2478: Protoheme IX farnesyltransferase [K02257; EC 2.5.1.141]
- BN419_0018: Probable quinol oxidase subunit 4 [K02829; EC 7.1.1.5]
- BN419_0017: Quinol oxidase subunit 3 [K02828; EC 7.1.1.5]
- BN419_0016: Quinol oxidase subunit 1 [K02827; EC 7.1.1.5]
- BN419_0014: Quinol oxidase subunit 2 [K02826; EC 7.1.1.5]
- BN419_3230: Cytochrome d ubiquinol oxidase subunit 1 [K00425; EC 7.1.1.7]
- BN419_3229: Cytochrome d ubiquinol oxidase subunit 2 [K00426; EC 7.1.1.7]
- BN419_0094: ATP synthase subunit alpha 1 [K02111; EC 7.1.2.2, 7.2.2.1]
- BN419_3007: ATP synthase subunit alpha 2 [K02111; EC 7.1.2.2, 7.2.2.1]
- BN419_0096: ATP synthase subunit beta 1 [K02112; EC 7.1.2.2, 7.2.2.1]
- BN419_3002: ATP synthase subunit beta 2 [K02112; EC 7.1.2.2, 7.2.2.1]
- BN419_0095: ATP synthase gamma chain [K02115]
- BN419_3005: ATP synthase gamma chain [K02115]
- BN419_0093: ATP synthase subunit delta [K02113]
- BN419_3008: ATP synthase subunit delta [K02113]
- BN419_3001: ATP synthase epsilon chain [K02114]
- BN419_3009: ATP synthase subunit b [K02109]
- BN419_3010: ATP synthase subunit b [K02109]
- BN419_0092: ATP synthase subunit c 2 [K02110]
- BN419_3011: ATP synthase subunit c [K02110]
- BN419_0390: Inorganic pyrophosphatase [K01507; EC 3.6.1.1]
- BN419_2949: Pyrophosphatase ppaX [K06019; EC 3.6.1.1]

Modules complete in this genome
- Cytochrome aa3-600 menaquinol oxidase (M00416)
